One subsystem of blankName (saracardoso/Metabolic_Models), a genome-scale metabolic model of Homo sapiens: 59 reactions and 13 genes.

1. MAR03107, EC 1.3.8.7, 1.3.8.8, 1.3.8.9, 1.3.99.-
   docosanoyl-CoA + FAD -> (2E)-docosenoyl-CoA + FADH2  (mitochondria)
   Genes: ACADVL or ACADL or ACADM or ACAD9

2. MAR03108, EC 4.2.1.17
   (2E)-docosenoyl-CoA + H2O -> 3-hydroxydocosanoyl-CoA  (mitochondria)
   Genes: HADHA and EHHADH and ECHS1

3. MAR03109, EC 1.1.1.35, 1.1.1.211
   3-hydroxydocosanoyl-CoA + NAD+ -> 3-oxodocosanoyl-CoA + H+ + NADH  (mitochondria)
   Genes: HSD17B10 and HADHA and HADH

4. MAR03110, EC 2.3.1.16, 1.1.1.211
   3-oxodocosanoyl-CoA + CoA -> acetyl-CoA + eicosanoyl-CoA  (mitochondria)
   Genes: HADHA and HADHB and ACAA2

5. MAR03111, EC 1.3.8.7, 1.3.8.8, 1.3.8.9, 1.3.99.-
   eicosanoyl-CoA + FAD -> (2E)-eicosenoyl-CoA + FADH2  (mitochondria)
   Genes: ACADVL or ACADL or ACADM or ACAD9

6. MAR03112, EC 4.2.1.17
   (2E)-eicosenoyl-CoA + H2O -> 3-hydroxyeicosanoyl-CoA  (mitochondria)
   Genes: HADHA and EHHADH and ECHS1

7. MAR03113, EC 1.1.1.35, 1.1.1.211
   3-hydroxyeicosanoyl-CoA + NAD+ -> 3-oxoeicosanoyl-CoA + H+ + NADH  (mitochondria)
   Genes: HSD17B10 and HADHA and HADH

8. MAR03114, EC 2.3.1.16, 1.1.1.211
   3-oxoeicosanoyl-CoA + CoA -> acetyl-CoA + stearoyl-CoA  (mitochondria)
   Genes: HADHA and HADHB and ACAA2

9. MAR03115, EC 1.3.8.7, 1.3.8.8, 1.3.8.9, 1.3.99.-
   FAD + stearoyl-CoA -> (2E)-octadecenoyl-CoA + FADH2  (mitochondria)
   Genes: ACADVL or ACADL or ACADM or ACAD9 Closed in the default model.

10. MAR03116, EC 4.2.1.17
   (2E)-octadecenoyl-CoA + H2O -> 3-hydroxyoctadecanoyl-CoA  (mitochondria)
   Genes: HADHA and EHHADH and ECHS1

11. MAR03117, EC 1.1.1.35, 1.1.1.211
   3-hydroxyoctadecanoyl-CoA + NAD+ -> 3-oxooctadecanoyl-CoA + H+ + NADH  (mitochondria)
   Genes: HSD17B10 and HADHA and HADH

12. MAR03118, EC 2.3.1.16, 1.1.1.211
   3-oxooctadecanoyl-CoA + CoA -> acetyl-CoA + palmitoyl-CoA  (mitochondria)
   Genes: HADHA and HADHB and ACAA2

13. MAR03121, EC 1.3.8.7, 1.3.8.8, 1.3.8.9, 1.3.99.-
   FAD + palmitoyl-CoA -> (2E)-hexadecenoyl-CoA + FADH2  (mitochondria)
   Genes: ACADVL or ACADL or ACADM or ACAD9
   Evidence: PMID 13295225, 1540149 Closed in the default model.

14. MAR03122, EC 4.2.1.17
   (2E)-hexadecenoyl-CoA + H2O -> (S)-3-hydroxyhexadecanoyl-CoA  (mitochondria)
   Genes: HADHA and EHHADH and ECHS1
   Evidence: PMID 8012501, 8188243, 1550553

15. MAR03123, EC 1.1.1.35, 1.1.1.211
   (S)-3-hydroxyhexadecanoyl-CoA + NAD+ -> 3-oxopalmitoyl-CoA + H+ + NADH  (mitochondria)
   Genes: HSD17B10 and HADHA and HADH
   Evidence: PMID 10231530, 10329704, 1550553, 1651711, 7150615, 8188243, 8687463, 9553139

16. MAR03125, EC 2.3.1.16, 1.1.1.211
   3-oxopalmitoyl-CoA + CoA -> acetyl-CoA + myristoyl-CoA  (mitochondria)
   Genes: HADHA and HADHB and ACAA2
   Evidence: PMID 10706581, 1121274, 1679347, 3194209, 6378901, 8241273

17. MAR03128, EC 1.3.8.7, 1.3.8.8, 1.3.8.9, 1.3.99.-
   FAD + myristoyl-CoA -> (2E)-tetradecenoyl-CoA + FADH2  (mitochondria)
   Genes: ACADVL or ACADL or ACADM or ACAD9
   Evidence: PMID 13295225, 1540149

18. MAR03129, EC 4.2.1.17
   (2E)-tetradecenoyl-CoA + H2O -> (S)-3-hydroxytetradecanoyl-CoA  (mitochondria)
   Genes: HADHA and EHHADH and ECHS1
   Evidence: PMID 8012501, 8188243, 1550553

19. MAR03130, EC 1.1.1.35, 1.1.1.211
   (S)-3-hydroxytetradecanoyl-CoA + NAD+ -> 3-oxotetradecanoyl-CoA + H+ + NADH  (mitochondria)
   Genes: HSD17B10 and HADHA and HADH
   Evidence: PMID 10231530, 10329704, 1550553, 1651711, 7150615, 8188243, 8687463, 9553139, 1550553

20. MAR03132, EC 2.3.1.16, 1.1.1.211
   3-oxotetradecanoyl-CoA + CoA -> acetyl-CoA + lauroyl-CoA  (mitochondria)
   Genes: HADHA and HADHB and ACAA2
   Evidence: PMID 1121274, 1679347, 3194209, 6378901, 8241273, 1550553

21. MAR03135, EC 1.3.8.7, 1.3.8.8, 1.3.8.9, 1.3.99.-
   FAD + lauroyl-CoA -> (2E)-dodecenoyl-CoA + FADH2  (mitochondria)
   Genes: ACADVL or ACADL or ACADM or ACAD9
   Evidence: PMID 13295225, 1540149 Closed in the default model.

22. MAR03136, EC 4.2.1.17
   (2E)-dodecenoyl-CoA + H2O -> (S)-3-hydroxydodecanoyl-CoA  (mitochondria)
   Genes: HADHA and EHHADH and ECHS1
   Evidence: PMID 8012501, 8188243, 13295248

23. MAR03137, EC 1.1.1.35, 1.1.1.211
   (S)-3-hydroxydodecanoyl-CoA + NAD+ -> 3-oxododecanoyl-CoA + H+ + NADH  (mitochondria)
   Genes: HSD17B10 and HADHA and HADH
   Evidence: PMID 10231530, 10329704, 1550553, 1651711, 7150615, 8188243, 8687463, 9553139, 8687463

24. MAR03139, EC 2.3.1.16, 1.1.1.211
   3-oxododecanoyl-CoA + CoA -> acetyl-CoA + decanoyl-CoA  (mitochondria)
   Genes: HADHA and HADHB and ACAA2
   Evidence: PMID 1121274, 1679347, 3194209, 6378901, 8241273, 1550553

25. MAR03142, EC 1.3.8.7, 1.3.99.-
   decanoyl-CoA + FAD -> (2E)-decenoyl-CoA + FADH2  (mitochondria)
   Genes: ACADM or ACAD9
   Evidence: PMID 13295225, 3597357 Closed in the default model.

26. MAR03143, EC 4.2.1.17
   (2E)-decenoyl-CoA + H2O -> (S)-hydroxydecanoyl-CoA  (mitochondria)
   Genes: HADHA and EHHADH and ECHS1
   Evidence: PMID 8012501, 8188243, 13295248

27. MAR03144, EC 1.1.1.35, 1.1.1.211
   (S)-hydroxydecanoyl-CoA + NAD+ -> 3-oxodecanoyl-CoA + H+ + NADH  (mitochondria)
   Genes: HSD17B10 and HADHA and HADH
   Evidence: PMID 10231530, 10329704, 1550553, 1651711, 7150615, 8188243, 8687463, 9553139, 8687463

28. MAR03146, EC 2.3.1.16, 1.1.1.211
   3-oxodecanoyl-CoA + CoA -> acetyl-CoA + octanoyl-CoA  (mitochondria)
   Genes: HADHA and HADHB and ACAA2
   Evidence: PMID 1121274, 1679347, 3194209, 6378901, 8241273, 1550553

29. MAR03149, EC 1.3.8.7, 1.3.99.-
   FAD + octanoyl-CoA -> (2E)-octenoyl-CoA + FADH2  (mitochondria)
   Genes: ACADM or ACAD9
   Evidence: PMID 13295225, 3597357

30. MAR03150, EC 4.2.1.17
   (2E)-octenoyl-CoA + H2O -> (S)-hydroxyoctanoyl-CoA  (mitochondria)
   Genes: HADHA and EHHADH and ECHS1
   Evidence: PMID 8012501, 8188243, 13295248

31. MAR03151, EC 1.1.1.35, 1.1.1.211
   (S)-hydroxyoctanoyl-CoA + NAD+ -> 3-oxooctanoyl-CoA + H+ + NADH  (mitochondria)
   Genes: HSD17B10 and HADHA and HADH
   Evidence: PMID 10231530, 10329704, 1550553, 1651711, 7150615, 8188243, 8687463, 9553139, 8687463

32. MAR03153, EC 2.3.1.16, 1.1.1.211
   3-oxooctanoyl-CoA + CoA -> acetyl-CoA + hexanoyl-CoA  (mitochondria)
   Genes: HADHA and HADHB and ACAA2
   Evidence: PMID 1121274, 1679347, 3194209, 6378901, 8241273, 1550553

33. MAR03156, EC 1.3.8.5
   FAD + hexanoyl-CoA -> (2E)-hexenoyl-CoA + FADH2  (mitochondria)
   Genes: ACADSB
   Evidence: PMID 13295225, 3597357 Closed in the default model.

34. MAR03157, EC 4.2.1.17
   (2E)-hexenoyl-CoA + H2O -> (S)-hydroxyhexanoyl-CoA  (mitochondria)
   Genes: HADHA and EHHADH and ECHS1
   Evidence: PMID 8012501, 8188243, 13295248

35. MAR03158, EC 1.1.1.35, 1.1.1.211
   (S)-hydroxyhexanoyl-CoA + NAD+ -> 3-oxohexanoyl-CoA + H+ + NADH  (mitochondria)
   Genes: HSD17B10 and HADHA and HADH
   Evidence: PMID 10231530, 10329704, 1550553, 1651711, 7150615, 8188243, 8687463, 9553139, 8687463

36. MAR03160, EC 2.3.1.16, 1.1.1.211
   3-oxohexanoyl-CoA + CoA -> acetyl-CoA + butyryl-CoA  (mitochondria)
   Genes: HADHA and HADHB and ACAA2
   Evidence: PMID 10806397, 1121274, 1679347, 1735445, 1979337, 2048733, 3194209, 6378901, 8241273, 1550553

37. MAR03398, EC 4.2.1.17, 1.1.1.35, 1.1.1.211, 1.3.8.7, 1.3.8.8, 1.3.8.9, 2.3.1.16
   (9E)-tetradecenoyl-CoA + 6 CoA + 5 FAD + 6 H2O + 6 NAD+ -> 7 acetyl-CoA + 5 FADH2 + 6 H+ + 6 NADH  (mitochondria)
   Genes: ACAA1 or HSD17B10 or ACADVL or HADHA or ACADL or ACADM or ECHS1 or HADHB or HADH or ACAA2 or ACAD9 Closed in the default model.

38. MAR03406, EC 4.2.1.17, 1.1.1.35, 1.1.1.211, 1.3.8.7, 1.3.8.8, 1.3.8.9, 2.3.1.16
   (13Z)-octadecenoyl-CoA + 8 CoA + 7 FAD + 8 H2O + 8 NAD+ -> 9 acetyl-CoA + 7 FADH2 + 8 H+ + 8 NADH  (mitochondria)
   Genes: ACAA1 or HSD17B10 or ACADVL or HADHA or ACADL or ACADM or ECHS1 or HADHB or HADH or ACAA2 or ACAD9 Closed in the default model.

39. MAR03407, EC 4.2.1.17, 1.1.1.35, 1.1.1.211, 1.3.8.7, 1.3.8.8, 1.3.8.9, 2.3.1.16
   (9E)-octadecenoyl-CoA + 8 CoA + 7 FAD + 8 H2O + 8 NAD+ -> 9 acetyl-CoA + 7 FADH2 + 8 H+ + 8 NADH  (mitochondria)
   Genes: ACAA1 or HSD17B10 or ACADVL or HADHA or ACADL or ACADM or ECHS1 or HADHB or HADH or ACAA2 or ACAD9 Closed in the default model.

40. MAR03408, EC 4.2.1.17, 1.1.1.35, 1.1.1.211, 1.3.8.7, 1.3.8.8, 1.3.8.9, 2.3.1.16
   (7Z)-octadecenoyl-CoA + 8 CoA + 7 FAD + 8 H2O + 8 NAD+ -> 9 acetyl-CoA + 7 FADH2 + 8 H+ + 8 NADH  (mitochondria)
   Genes: ACAA1 or HSD17B10 or ACADVL or HADHA or ACADL or ACADM or ECHS1 or HADHB or HADH or ACAA2 or ACAD9 Closed in the default model.

41. MAR03409, EC 4.2.1.17, 1.1.1.35, 1.1.1.211, 1.3.8.7, 1.3.8.8, 1.3.8.9, 2.3.1.16
   (6Z,9Z)-octadecadienoyl-CoA + 8 CoA + 6 FAD + 8 H2O + 8 NAD+ -> 9 acetyl-CoA + 6 FADH2 + 8 H+ + 8 NADH  (mitochondria)
   Genes: ACAA1 or HSD17B10 or ACADVL or HADHA or ACADL or ACADM or ECHS1 or HADHB or HADH or ACAA2 or ACAD9 Closed in the default model.

42. MAR03411, EC 4.2.1.17, 1.1.1.35, 1.1.1.211, 1.3.8.7, 1.3.8.8, 1.3.8.9, 2.3.1.16
   9-eicosenoyl-CoA + 9 CoA + 8 FAD + 9 H2O + 9 NAD+ -> 10 acetyl-CoA + 8 FADH2 + 9 H+ + 9 NADH  (mitochondria)
   Genes: ACAA1 or HSD17B10 or ACADVL or HADHA or ACADL or ACADM or ECHS1 or HADHB or HADH or ACAA2 or ACAD9 Closed in the default model.

43. MAR03413, EC 4.2.1.17, 1.1.1.35, 1.1.1.211, 1.3.8.7, 1.3.8.8, 1.3.8.9, 2.3.1.16
   (8Z,11Z)-eicosadienoyl-CoA + 9 CoA + 7 FAD + 9 H2O + 9 NAD+ -> 10 acetyl-CoA + 7 FADH2 + 9 H+ + 9 NADH  (mitochondria)
   Genes: ACAA1 or HSD17B10 or ACADVL or HADHA or ACADL or ACADM or ECHS1 or HADHB or HADH or ACAA2 or ACAD9 Closed in the default model.

44. MAR03414, EC 4.2.1.17, 1.1.1.35, 1.1.1.211, 1.3.8.7, 1.3.8.8, 1.3.8.9, 2.3.1.16
   (5Z,8Z,11Z)-eicosatrienoyl-CoA + 9 CoA + 6 FAD + 9 H2O + 9 NAD+ -> 10 acetyl-CoA + 6 FADH2 + 9 H+ + 9 NADH  (mitochondria)
   Genes: ACAA1 or HSD17B10 or ACADVL or HADHA or ACADL or ACADM or ECHS1 or HADHB or HADH or ACAA2 or ACAD9 Closed in the default model.

45. MAR03416, EC 4.2.1.17, 1.1.1.35, 1.1.1.211, 1.3.8.7, 1.3.8.8, 1.3.8.9, 2.3.1.16
   (11Z)-docosenoyl-CoA + 10 CoA + 9 FAD + 10 H2O + 10 NAD+ -> 11 acetyl-CoA + 9 FADH2 + 10 H+ + 10 NADH  (mitochondria)
   Genes: ACAA1 or HSD17B10 or ACADVL or HADHA or ACADL or ACADM or ECHS1 or HADHB or HADH or ACAA2 or ACAD9 Closed in the default model.

46. MAR03421, EC 4.2.1.17, 1.1.1.35, 1.1.1.211, 1.3.8.7, 1.3.8.8, 1.3.8.9, 2.3.1.16
   (7Z,10Z,13Z,16Z)-docosatetraenoyl-CoA + 10 CoA + 6 FAD + 10 H2O + 10 NAD+ -> 11 acetyl-CoA + 6 FADH2 + 10 H+ + 10 NADH  (mitochondria)
   Genes: ACAA1 or HSD17B10 or ACADVL or HADHA or ACADL or ACADM or ECHS1 or HADHB or HADH or ACAA2 or ACAD9 Closed in the default model.

47. MAR03422, EC 4.2.1.17, 1.1.1.35, 1.1.1.211, 1.3.8.7, 1.3.8.8, 1.3.8.9, 2.3.1.16
   (4Z,7Z,10Z,13Z,16Z)-docosapentaenoyl-CoA + 10 CoA + 5 FAD + 10 H2O + 10 NAD+ -> 11 acetyl-CoA + 5 FADH2 + 10 H+ + 10 NADH  (mitochondria)
   Genes: ACAA1 or HSD17B10 or ACADVL or HADHA or ACADL or ACADM or ECHS1 or HADHB or HADH or ACAA2 or ACAD9 Closed in the default model.

48. MAR03423, EC 4.2.1.17, 1.1.1.35, 1.1.1.211, 1.3.8.7, 1.3.8.8, 1.3.8.9, 2.3.1.16
   (11Z,14Z)-eicosadienoyl-CoA + 9 CoA + 7 FAD + 9 H2O + 9 NAD+ -> 10 acetyl-CoA + 7 FADH2 + 9 H+ + 9 NADH  (mitochondria)
   Genes: ACAA1 or HSD17B10 or ACADVL or HADHA or ACADL or ACADM or ECHS1 or HADHB or HADH or ACAA2 or ACAD9 Closed in the default model.

49. MAR03424, EC 4.2.1.17, 1.1.1.35, 1.1.1.211, 1.3.8.7, 1.3.8.8, 1.3.8.9, 2.3.1.16
   (13Z,16Z)-docosadienoyl-CoA + 10 CoA + 8 FAD + 10 H2O + 10 NAD+ -> 11 acetyl-CoA + 8 FADH2 + 10 H+ + 10 NADH  (mitochondria)
   Genes: ACAA1 or HSD17B10 or ACADVL or HADHA or ACADL or ACADM or ECHS1 or HADHB or HADH or ACAA2 or ACAD9 Closed in the default model.

50. MAR03425, EC 4.2.1.17, 1.1.1.35, 1.1.1.211, 1.3.8.7, 1.3.8.8, 1.3.8.9, 2.3.1.16
   10,13,16-docosatrienoyl-CoA + 10 CoA + 7 FAD + 10 H2O + 10 NAD+ -> 11 acetyl-CoA + 7 FADH2 + 10 H+ + 10 NADH  (mitochondria)
   Genes: ACAA1 or HSD17B10 or ACADVL or HADHA or ACADL or ACADM or ECHS1 or HADHB or HADH or ACAA2 or ACAD9 Closed in the default model.

51. MAR03426, EC 4.2.1.17, 1.1.1.35, 1.1.1.211, 1.3.8.7, 1.3.8.8, 1.3.8.9, 2.3.1.16
   8 CoA + 5 FAD + 8 H2O + linolenoyl-CoA + 8 NAD+ -> 9 acetyl-CoA + 5 FADH2 + 8 H+ + 8 NADH  (mitochondria)
   Genes: ACAA1 or HSD17B10 or ACADVL or HADHA or ACADL or ACADM or ECHS1 or HADHB or HADH or ACAA2 or ACAD9 Closed in the default model.

52. MAR09719, EC 4.2.1.17, 1.1.1.35, 1.1.1.211, 1.3.8.7, 1.3.8.8, 1.3.8.9, 2.3.1.16
   (6Z,9Z,12Z,15Z)-octadecatetraenoyl-CoA + 8 CoA + 4 FAD + 8 H2O + 8 NAD+ -> 9 acetyl-CoA + 4 FADH2 + 8 H+ + 8 NADH  (mitochondria)
   Genes: ACAA1 or HSD17B10 or ACADVL or HADHA or ACADL or ACADM or ECHS1 or HADHB or HADH or ACAA2 or ACAD9 Closed in the default model.

53. MAR03427, EC 4.2.1.17, 1.1.1.35, 1.1.1.211, 1.3.8.7, 1.3.8.8, 1.3.8.9, 2.3.1.16
   (8Z,11Z,14Z,17Z)-eicosatetraenoyl-CoA + 9 CoA + 5 FAD + 9 H2O + 9 NAD+ -> 10 acetyl-CoA + 5 FADH2 + 9 H+ + 9 NADH  (mitochondria)
   Genes: ACAA1 or HSD17B10 or ACADVL or HADHA or ACADL or ACADM or ECHS1 or HADHB or HADH or ACAA2 or ACAD9 Closed in the default model.

54. MAR03428, EC 4.2.1.17, 1.1.1.35, 1.1.1.211, 1.3.8.7, 1.3.8.8, 1.3.8.9, 2.3.1.16
   (5Z,8Z,11Z,14Z,17Z)-eicosapentaenoyl-CoA + 9 CoA + 4 FAD + 9 H2O + 9 NAD+ -> 10 acetyl-CoA + 4 FADH2 + 9 H+ + 9 NADH  (mitochondria)
   Genes: ACAA1 or HSD17B10 or ACADVL or HADHA or ACADL or ACADM or ECHS1 or HADHB or HADH or ACAA2 or ACAD9 Closed in the default model.

55. MAR03429, EC 4.2.1.17, 1.1.1.35, 1.1.1.211, 1.3.8.7, 1.3.8.8, 1.3.8.9, 2.3.1.16
   (7Z,10Z,13Z,16Z,19Z)-docosapentaenoyl-CoA + 10 CoA + 5 FAD + 10 H2O + 10 NAD+ -> 11 acetyl-CoA + 5 FADH2 + 10 H+ + 10 NADH  (mitochondria)
   Genes: ACAA1 or HSD17B10 or ACADVL or HADHA or ACADL or ACADM or ECHS1 or HADHB or HADH or ACAA2 or ACAD9 Closed in the default model.

56. MAR03430, EC 4.2.1.17, 1.1.1.35, 1.1.1.211, 1.3.8.7, 1.3.8.8, 1.3.8.9, 2.3.1.16
   (4Z,7Z,10Z,13Z,16Z,19Z)-docosahexaenoyl-CoA + 10 CoA + 4 FAD + 10 H2O + 10 NAD+ -> 11 acetyl-CoA + 4 FADH2 + 10 H+ + 10 NADH  (mitochondria)
   Genes: ACAA1 or HSD17B10 or ACADVL or HADHA or ACADL or ACADM or ECHS1 or HADHB or HADH or ACAA2 or ACAD9 Closed in the default model.

57. MAR03431, EC 4.2.1.17, 1.1.1.35, 1.1.1.211, 1.3.8.7, 1.3.8.8, 1.3.8.9, 2.3.1.16
   (11Z,14Z,17Z)-eicosatrienoyl-CoA + 9 CoA + 6 FAD + 9 H2O + 9 NAD+ -> 10 acetyl-CoA + 6 FADH2 + 9 H+ + 9 NADH  (mitochondria)
   Genes: ACAA1 or HSD17B10 or ACADVL or HADHA or ACADL or ACADM or ECHS1 or HADHB or HADH or ACAA2 or ACAD9 Closed in the default model.

58. MAR03432, EC 4.2.1.17, 1.1.1.35, 1.1.1.211, 1.3.8.7, 1.3.8.8, 1.3.8.9, 2.3.1.16
   13,16,19-docosatrienoyl-CoA + 10 CoA + 7 FAD + 10 H2O + 10 NAD+ -> 11 acetyl-CoA + 7 FADH2 + 10 H+ + 10 NADH  (mitochondria)
   Genes: ACAA1 or HSD17B10 or ACADVL or HADHA or ACADL or ACADM or ECHS1 or HADHB or HADH or ACAA2 or ACAD9 Closed in the default model.

59. MAR03433, EC 4.2.1.17, 1.1.1.35, 1.1.1.211, 1.3.8.7, 1.3.8.8, 1.3.8.9, 2.3.1.16
   10,13,16,19-docosatetraenoyl-CoA + 10 CoA + 6 FAD + 10 H2O + 10 NAD+ -> 11 acetyl-CoA + 6 FADH2 + 10 H+ + 10 NADH  (mitochondria)
   Genes: ACAA1 or HSD17B10 or ACADVL or HADHA or ACADL or ACADM or ECHS1 or HADHB or HADH or ACAA2 or ACAD9 Closed in the default model.

Genes: ACADVL, ACADL, ACADM, ACAD9, HADHA, EHHADH, ECHS1, HSD17B10, HADH, HADHB, ACAA2, ACADSB, ACAA1

Subsystem: Beta oxidation of even-chain fatty acids (mitochondrial)